One subsystem of eciSM966_batch (ecModels, model), a genome-scale metabolic model of an organism that the file does not name: 4 reactions and 1 gene.

1. 4-fluoromuconolactone lactonohydrolase (No1)
   4-fluoromuconolactone + H2O + 1.701e-07 prot_W0T620 => 2-maleylacetate + hydrofluoric acid  (cytoplasm)
   Genes: KLMA_20377

2. 4-fluoromuconolactone lactonohydrolase (reversible) (No1)
   2-maleylacetate + hydrofluoric acid + 1.8396e-08 prot_W0T620 => 4-fluoromuconolactone + H2O  (cytoplasm)
   Genes: KLMA_20377

3. 5-fluoromuconolactone lactonohydrolase (reversible) (No1)
   2-maleylacetate + hydrofluoric acid + 1.8396e-08 prot_W0T620 => 5-fluoromuconolactone + H2O  (cytoplasm)
   Genes: KLMA_20377

4. 5-fluoromuconolactone lactonohydrolase (No1)
   5-fluoromuconolactone + H2O + 1.8396e-08 prot_W0T620 => 2-maleylacetate + hydrofluoric acid  (cytoplasm)
   Genes: KLMA_20377

Subsystem: Fluorobenzoate degradation